1496.6058.PATRIC.KEGGprot.bhi (csbl/cdifficile_diet_interactions): Transport
Organism: an organism or community that the file does not name
41 reactions.
The model file names no subsystems; reactions are grouped by the subsystem or pathway that their identifiers have in BiGG, VMH, KEGG or MetaCyc, so a group may be only a fragment of its pathway.

1. calcium (Ca+2) transport via diffusion (extracellular to periplasm)
   Ca2+ [extracellular] <-> Ca2+ [cytosol]

2. Trithionate Reductase
   Trithionate [extracellular] + Ubiquinol-8 [extracellular] <-> Sulfite [cytosol] + H2S2O3 [cytosol] + Ubiquinone-8 [cytosol]

3. sulfate transport exchange via proton symport
   H+ [extracellular] + Sulfite [extracellular] <-> H+ [cytosol] + Sulfite [cytosol]

4. Riboflavin permease
   Riboflavin [extracellular] <-> Riboflavin [cytosol]

5. manganese transport in via permease (no H+)
   Mn2+ [extracellular] <-> Mn2+ [cytosol]

6. -
   L-Glutamate [extracellular] + L-Proline [extracellular] <-> L-Glutamate [cytosol] + L-Proline [cytosol]

7. Aspartate-glutamate transporter
   L-Glutamate [extracellular] + L-Aspartate [extracellular] <-> L-Glutamate [cytosol] + L-Aspartate [cytosol]

8. Vitamin B6 Transport (Plasma Membrane)
   Pyridoxol [extracellular] <-> Pyridoxol [cytosol]

9. D-Glucose 6-phosphate transport via proton symport
   H+ [extracellular] + D-glucose-6-phosphate [extracellular] <-> H+ [cytosol] + D-glucose-6-phosphate [cytosol]

10. Glucose-6-phosphate transport via phosphate antiport
   D-glucose-6-phosphate [extracellular] + 2 Phosphate [extracellular] <-> 2 Phosphate [cytosol] + D-glucose-6-phosphate [cytosol]

11. cytosine transport via diffusion (extracellular to periplasm)
   Cytosine [extracellular] <-> Cytosine [cytosol]

12. sucrose transport transport via diffusion (extracellular to periplasm)
   Sucrose [extracellular] <-> Sucrose [cytosol]

13. Cotransport of L-methionine and H+
   2 L-Methionine [extracellular] + 2 H+ [extracellular] <-> 2 L-Methionine [cytosol] + 2 H+ [cytosol]

14. L-isoleucine transport via diffusion (extracellular to periplasm)
   L-Isoleucine [extracellular] <-> L-Isoleucine [cytosol]

15. Trans-Rxnbwi-115362.Ce.Maizeexp.Val_Val
   L-Valine [extracellular] <-> L-Valine [cytosol]

16. Cotransport of L-histidine and H+
   2 L-Histidine [extracellular] + 2 H+ [extracellular] <-> 2 H+ [cytosol] + 2 L-Histidine [cytosol]

17. Cotransport of L-leucine and H+
   2 H+ [extracellular] + 2 L-Leucine [extracellular] <-> 2 H+ [cytosol] + 2 L-Leucine [cytosol]

18. Pantothenate transport via diffusion (extracellular to periplasm)
   PAN [extracellular] <-> PAN [cytosol]

19. L-arginine transport via diffusion (extracellular to periplasm)
   L-Arginine [extracellular] <-> L-Arginine [cytosol]

20. sodium independent glutamine/arginine exchange
   L-Arginine [extracellular] + L-Glutamine [extracellular] <-> L-Arginine [cytosol] + L-Glutamine [cytosol]

21. nitrite Reductase (Ubiquinole-8, periplasm)
   H+ [extracellular] + Nitrite [extracellular] + 3 Ubiquinol-8 [extracellular] -> 2 H2O [cytosol] + NH3 [cytosol] + 3 Ubiquinone-8 [cytosol]

22. magnesium transport in/out via permease (no H+), EC 1.A.35.-.-
   Mg [extracellular] <-> Mg [cytosol]

23. RXN0-5267.cp
   4 H+ [extracellular] <-> 4 H+ [cytosol]

24. L-tyrosine transport via diffusion (extracellular to periplasm)
   L-Tyrosine [extracellular] <-> L-Tyrosine [cytosol]

25. Chloride/Proton Antiport
   2 Cl- [extracellular] + H+ [extracellular] <-> H+ [cytosol] + 2 Cl- [cytosol]

26. sodium proton antiporter (H:NA is 1.5)
   2 Na+ [extracellular] + 3 H+ [extracellular] <-> 2 Na+ [cytosol] + 3 H+ [cytosol]

27. Folate Transport (Plasma Membrane)
   Folate [extracellular] <-> Folate [cytosol]

28. Cotransport of L-phenylalanine and H+
   2 L-Phenylalanine [extracellular] + 2 H+ [extracellular] <-> 2 L-Phenylalanine [cytosol] + 2 H+ [cytosol]

29. Nicotinamide Transport
   Nicotinamide [extracellular] <-> Nicotinamide [cytosol]

30. cobalt (Co+2) transport via diffusion (extracellular to periplasm)
   Co2+ [extracellular] <-> Co2+ [cytosol]

31. Hypoxanthine transport via diffusion (extracellular to periplasm)
   HYXN [extracellular] <-> HYXN [cytosol]

32. tryptophan uptake
   L-Tryptophan [extracellular] <-> L-Tryptophan [cytosol]

33. TRANS-RXN0-240.cp
   BIOT [extracellular] <-> BIOT [cytosol]

34. L-lysine transport via diffusion (extracellular to periplasm)
   L-Lysine [extracellular] <-> L-Lysine [cytosol]

35. Cotransport of L-glycine and H+
   2 Glycine [extracellular] + 2 H+ [extracellular] <-> 2 Glycine [cytosol] + 2 H+ [cytosol]

36. L-asparagine transport via ABC system (periplasm), EC 3.6.3.21
   H2O [extracellular] + ATP [cytosol] + L-Asparagine [extracellular] -> ADP [cytosol] + Phosphate [cytosol] + H+ [cytosol] + L-Asparagine [cytosol]

37. Cotransport of L-alanine and H+
   2 L-Alanine [extracellular] + 2 H+ [extracellular] <-> 2 L-Alanine [cytosol] + 2 H+ [cytosol]

38. L-threonine transport via diffusion (extracellular to periplasm)
   L-Threonine [extracellular] <-> L-Threonine [cytosol]

39. D-Glucose-ABC transport, EC 7.5.2.-
   D-Glucose [extracellular] + H2O [extracellular] + ATP [cytosol] -> ADP [cytosol] + Phosphate [cytosol] + D-Glucose [cytosol] + H+ [cytosol]

40. Cotransport of L-cysteine and H+
   2 H+ [extracellular] + 2 L-Cysteine [extracellular] <-> 2 H+ [cytosol] + 2 L-Cysteine [cytosol]

41. Cotransport of L-serine and H+
   2 L-Serine [extracellular] + 2 H+ [extracellular] <-> 2 L-Serine [cytosol] + 2 H+ [cytosol]